Pseudomonas_SEED_model (davidarturolr/BCOM4102): Pentose and glucuronate interconversions
Organism: an organism or community that the file does not name
7 reactions and 13 genes.
The model file names no subsystems; reactions are grouped by the subsystem or pathway that their identifiers have in BiGG, VMH, KEGG or MetaCyc, so a group may be only a fragment of its pathway.

- L-ribulose-5-phosphate <=> D-Xylulose5-phosphate in the cytosol_0. L-ribulose-5-phosphate 4-epimerase (EC 5.1.3.4), encoded by fig|6666666.757260.peg.4038.
- ATP + D-Lyxulose <=> ADP + H+ + D-Xylulose5-phosphate in the cytosol_0. ATP:D-xylulose 5-phosphotransferase (EC 2.7.1.17), encoded by fig|6666666.757260.peg.2392.
- L-Arabinose <=> L-Ribulose in the cytosol_0. L Arabinose aldose ketose isomerase (EC 5.3.1.4), encoded by fig|6666666.757260.peg.4524 or fig|6666666.757260.peg.1238 or fig|6666666.757260.peg.290 or fig|6666666.757260.peg.6178 or fig|6666666.757260.peg.4230 or fig|6666666.757260.peg.3627.
- Xylose <=> D-Lyxulose in the cytosol_0. D xylose aldose ketose isomerase (EC 5.3.1.5), encoded by fig|6666666.757260.peg.4603.
- UTP + Glucose-1-phosphate <=> PPi + UDP-glucose in the cytosol_0. UTP:alpha-D-glucose-1-phosphate uridylyltransferase (EC 2.7.7.9), encoded by fig|6666666.757260.peg.2734.
- H2O + 2 NAD + UDP-glucose <=> 2 NADH + 3 H+ + UDPglucuronate in the cytosol_0. UDP glucose NAD plus 6 oxidoreductase (EC 1.1.1.22), encoded by fig|6666666.757260.peg.2395 or fig|6666666.757260.peg.2366.
- L-ribulose-5-phosphate <=> L-Xylulose 5-phosphate in the cytosol_0. L-ribulose-5-phosphate 3-epimerase (EC 5.-.-.-, 5.1.3.1, 5.1.3.22), encoded by fig|6666666.757260.peg.4032.